A KEGG organism pathway
Organism: Aquimarina sp. ERC-38 (Prokaryotes > Bacteria > Bacteroidota > Aquimarina)
Projected from a reference pathway through KEGG orthologs, so not all of it need apply to this organism.

## Reaction sequence 1 (genes listed for only part of it)
1) GTP => 2,5-Diamino-6-(5-phospho-D-ribosylamino)pyrimidin-4(3H)-one. GTP + 4 H2O <=> Formate + 2,5-Diamino-6-(5-phospho-D-ribosylamino)pyrimidin-4(3H)-one + 2 Orthophosphate (R00425, EC 3.5.4.25). Catalysed by 3,4-dihydroxy 2-butanone 4-phosphate synthase / GTP cyclohydrolase II: ribB (NBT05_12240).
2) 2,5-Diamino-6-(5-phospho-D-ribosylamino)pyrimidin-4(3H)-one => 5-Amino-6-(5'-phosphoribosylamino)uracil. 2,5-Diamino-6-(5-phospho-D-ribosylamino)pyrimidin-4(3H)-one + H2O <=> 5-Amino-6-(5'-phosphoribosylamino)uracil + Ammonia (R03459, EC 3.5.4.26). Catalysed by diaminohydroxyphosphoribosylaminopyrimidine deaminase / 5-amino-6-(5-phosphoribosylamino)uracil reductase: ribD (NBT05_10285).
3) 5-Amino-6-(5'-phosphoribosylamino)uracil => 5-Amino-6-(5'-phospho-D-ribitylamino)uracil. 5-Amino-6-(5'-phospho-D-ribitylamino)uracil + NADP+ <=> 5-Amino-6-(5'-phosphoribosylamino)uracil + NADPH + H+ (R03458, EC 1.1.1.193). Catalysed by diaminohydroxyphosphoribosylaminopyrimidine deaminase / 5-amino-6-(5-phosphoribosylamino)uracil reductase: ribD.
4) 5-Amino-6-(5'-phospho-D-ribitylamino)uracil => 5-Amino-6-(1-D-ribitylamino)uracil. Reaction R07280. No gene is listed for this step.
5) New starting compound: D-Ribulose 5-phosphate => L-3,4-Dihydroxybutan-2-one 4-phosphate. D-Ribulose 5-phosphate <=> L-3,4-Dihydroxybutan-2-one 4-phosphate + Formate (R07281, EC 4.1.99.12). Catalysed by 3,4-dihydroxy 2-butanone 4-phosphate synthase / GTP cyclohydrolase II: ribB.
6) 5-Amino-6-(1-D-ribitylamino)uracil + L-3,4-Dihydroxybutan-2-one 4-phosphate => 6,7-Dimethyl-8-(D-ribityl)lumazine. 5-Amino-6-(1-D-ribitylamino)uracil + L-3,4-Dihydroxybutan-2-one 4-phosphate <=> 6,7-Dimethyl-8-(D-ribityl)lumazine + 2 H2O + Orthophosphate (R04457, EC 2.5.1.78). Catalysed by 6,7-dimethyl-8-ribityllumazine synthase: ribH (NBT05_13420).
7) 6,7-Dimethyl-8-(D-ribityl)lumazine => Riboflavin. 2 6,7-Dimethyl-8-(D-ribityl)lumazine <=> Riboflavin + 5-Amino-6-(1-D-ribitylamino)uracil (R00066, EC 2.5.1.9). Catalysed by riboflavin synthase: NBT05_04210.
8) Riboflavin => FMN. ATP + Riboflavin <=> ADP + FMN (R00549, EC 2.7.1.26). Catalysed by riboflavin kinase / FMN adenylyltransferase: NBT05_02425.
9) FMN => FAD. ATP + FMN <=> Diphosphate + FAD (R00161, EC 2.7.7.2). Catalysed by riboflavin kinase / FMN adenylyltransferase: NBT05_02425.

This pathway is Riboflavin metabolism - Aquimarina sp. ERC-38.
KEGG pathway aqe00740
Class: Metabolism > Metabolism of cofactors and vitamins
